One subsystem of 568813.3 (emmamglass/PATHGENN), a genome-scale metabolic model of Streptococcus suis SC84: 17 reactions and 9 genes.
The model file names no subsystems; reactions are grouped by the subsystem or pathway that their identifiers have in BiGG, VMH, KEGG or MetaCyc, so a group may be only a fragment of its pathway.
The model names genes by KEGG entries, such as ssu:SSU05_1947. These are probably homologs, not this organism's own genes.

1. (R)-2-Methylmalate Hydro-Lyase, EC 4.2.1.35
   D-Citramalate <=> H2O + Citraconate  (cytosol)
   Genes: ssu:SSU05_1947 or ssb:SSUBM407_1808

2. 2-methylmaleate hydratase
   Citraconate + H2O <=> D-erythro-3-Methylmalate  (cytosol)
   Genes: ssu:SSU05_1947 or ssb:SSUBM407_1808

3. (2R,3S)-3-methylmalate:NAD+ oxidoreductase, EC 1.1.1.85
   NAD + D-erythro-3-Methylmalate => NADH + CO2 + 2-Oxobutyrate  (cytosol)
   Genes: ssb:SSUBM407_1810

4. Acetolactate Synthase, EC 2.2.1.6
   Pyruvate + H+ + 2-Oxobutyrate <=> CO2 + 2-Aceto-2-hydroxybutanoate  (cytosol)
   Genes: ssb:SSUBM407_1753 or ssb:SSUBM407_1754

5. (S)-2-Aceto-2-hydroxybutanoate:NADP+ oxidoreductase (isomerizing), EC 1.1.1.86, 5.4.99.3
   2-Aceto-2-hydroxybutanoate <=> (R)-3-Hydroxy-3-methyl-2-oxopentanoate  (cytosol)
   Genes: ssb:SSUBM407_1752

6. (R)-2,3-Dihydroxy-3-methylpentanoate:NADP+ oxidoreductase, EC 1.1.1.86
   NADP + 2,3-Dihydroxy-3-methylvalerate <=> NADPH + H+ + (R)-3-Hydroxy-3-methyl-2-oxopentanoate  (cytosol)
   Genes: ssb:SSUBM407_1752

7. Isopropylmalate Isomerase, EC 4.2.1.33
   3-Isopropylmalate <=> H2O + 2-Isopropylmaleate  (cytosol)
   Genes: ssu:SSU05_1947 or ssb:SSUBM407_1808

8. Isopropylmalate Isomerase, EC 4.2.1.33
   2-Isopropylmalate <=> 2-Isopropylmaleate + H2O  (cytosol)
   Genes: ssu:SSU05_1947 or ssb:SSUBM407_1808

9. (S)-2-acetolactate pyruvate-lyase (carboxylating), EC 2.2.1.6, 4.1.3.18
   2 Pyruvate + H+ => CO2 + (2S)-2-hydroxy-2-methyl-3-oxobutanoate  (cytosol)
   Genes: ssb:SSUBM407_1753 or ssb:SSUBM407_1754

10. (R)-2,3-Dihydroxy-3-methylbutanoate:NADP+ oxidoreductase (isomerizing), EC 1.1.1.86
   NADPH + H+ + (2S)-2-hydroxy-2-methyl-3-oxobutanoate <=> NADP + (2R)-2,3-dihydroxy-3-methylbutanoate  (cytosol)
   Genes: ssb:SSUBM407_1752

11. (R)-2,3-Dihydroxy-3-methylbutanoate hydro-lyase, EC 4.2.1.9
   (2R)-2,3-dihydroxy-3-methylbutanoate => H2O + 3-Methyl-2-oxobutanoate  (cytosol)
   Genes: ssb:SSUBM407_1758

12. 2-Isopropylmalate Synthase, EC 2.3.3.13, 4.1.3.12
   3-Methyl-2-oxobutanoate + H2O + Acetyl-CoA => 2-Isopropylmalate + CoA + H+  (cytosol)
   Genes: ssu:SSU05_1949

13. Valine--Pyruvate Aminotransferase, EC 2.6.1.66
   Pyruvate + L-Valine <=> L-Alanine + 3-Methyl-2-oxobutanoate  (cytosol)
   Genes: ssb:SSUBM407_0308

14. (S)-2-Acetolactate methylmutase, EC 1.1.1.86, 5.4.99.3
   (2S)-2-hydroxy-2-methyl-3-oxobutanoate <=> 2-Oxo-3-hydroxyisovalerate  (cytosol)
   Genes: ssb:SSUBM407_1752

15. (R)-2,3-Dihydroxy-3-methylbutanoate:NADP+ oxidoreductase, EC 1.1.1.86
   NADP + 2,3-Dihydroxy-isovalerate <=> NADPH + H+ + 2-Oxo-3-hydroxyisovalerate  (cytosol)
   Genes: ssb:SSUBM407_1752

16. (2R,3S)-3-isopropylmalate:NAD+ oxidoreductase, EC 1.1.1.85
   NAD + 3-Isopropylmalate <=> 2-isopropyl-3-oxosuccinate + NADH + H+  (cytosol)
   Genes: ssb:SSUBM407_1810

17. Dihydroxy-Acid Dehydratase, EC 4.2.1.9
   2,3-Dihydroxy-3-methylvalerate => H2O + 3MOP  (cytosol)
   Genes: ssb:SSUBM407_1758

Subsystem: Valine, leucine and isoleucine biosynthesis